One subsystem of iND750 (opencobra/m_model_collection), a genome-scale metabolic model of Saccharomyces cerevisiae S288C: 7 reactions and 5 genes.
The model file names no subsystems; reactions are grouped by the subsystem or pathway that their identifiers have in BiGG, VMH, KEGG or MetaCyc, so a group may be only a fragment of its pathway.

- (R)-Mevalonate + 2 NADP+ + CoA <=> 2 H+ + 2 NADPH + Hydroxymethylglutaryl-CoA in the cytosol. Hydroxymethylglutaryl CoA reductase (EC 1.1.1.34), encoded by HMG2 [YLR450W] or HMG1 [YML075C].
- (R)-Mevalonate + ATP => H+ + ADP + (R)-5-Phosphomevalonate in the cytosol. mevalonate kinase (atp) (EC 2.7.1.36), encoded by ERG12 [YMR208W].
- ATP + (R)-5-Phosphomevalonate => (R)-5-Diphosphomevalonate + ADP in the cytosol. phosphomevalonate kinase (EC 2.7.4.2), encoded by ERG8 [YMR220W].
- (R)-5-Diphosphomevalonate + ATP => Phosphate + ADP + Isopentenyl diphosphate + CO2 in the cytosol. diphosphomevalonate decarboxylase (EC 4.1.1.33), encoded by MVD1 [YNR043W].
- CTP + (R)-Mevalonate => CDP + H+ + (R)-5-Phosphomevalonate in the cytosol. mevalonate kinase (ctp) (EC 2.7.1.36), encoded by ERG12 [YMR208W].
- (R)-Mevalonate + GTP => H+ + (R)-5-Phosphomevalonate + GDP in the cytosol. mevalonate kinase (gtp) (EC 2.7.1.36), encoded by ERG12 [YMR208W].
- UTP + (R)-Mevalonate => UDP + H+ + (R)-5-Phosphomevalonate in the cytosol. mevalonate kinase (utp) (EC 2.7.1.36), encoded by ERG12 [YMR208W].

Subsystem: Sterol Biosynthesis